One subsystem of AGORA2 Staphylococcus aureus M0102, a genome-scale metabolic model of Staphylococcus aureus M0102, version 2.01: 33 reactions and 33 genes.

- H2O + Salicin 6-phosphate → 2-(Hydroxymethyl)phenol + D-Glucose 6-phosphate in the cytosol. 6-phospho-beta-glucosidase (EC 3.2.1.86), encoded by SWO_RS04730.
- D-Glucose 6-phosphate ⇌ beta-D-glucose 6-phosphate in the cytosol. alpha-D-Glucose 6-phosphate ketol-isomerase (EC 5.3.1.9), encoded by SWO_RS08045.
- beta-D-glucose 6-phosphate ⇌ D-Fructose 6-phosphate in the cytosol. beta-D-Glucose 6-phosphate ketol-isomerase (EC 5.3.1.9), encoded by SWO_RS08045.
- ATP + D-Fructose 6-phosphate → ADP + D-Fructose 1,6-bisphosphate + H+ in the cytosol. Phosphofructokinase (EC 2.7.1.11), encoded by 1157010.3.1535_22.peg.
- D-Fructose 1,6-bisphosphate ⇌ Dihydroxyacetone phosphate + Glyceraldehyde 3-phosphate in the cytosol. Fructose-Bisphosphate Aldolase (EC 4.1.2.13), encoded by 1157010.3.1940_5.peg or 1157010.3.2416_4.peg.
- Dihydroxyacetone phosphate ⇌ Glyceraldehyde 3-phosphate in the cytosol. Triose-Phosphate Isomerase (EC 5.3.1.1), encoded by 1157010.3.681_45.peg.
- Glyceraldehyde 3-phosphate + NAD+ + phosphate ⇌ 3-Phospho-D-glyceroyl phosphate + H+ + NADH in the cytosol. Glyceraldehyde-3-Phosphate Dehydrogenase (EC 1.2.1.12, 1.2.1.59), no gene assigned.
- 3-Phospho-D-glyceroyl phosphate + H2O → 3-Phospho-D-glycerate + H+ + phosphate in the cytosol. Acylphosphatase (EC 3.6.1.7), encoded by SWO_RS10230.
- 3-Phospho-D-glycerate + ATP ⇌ 3-Phospho-D-glyceroyl phosphate + ADP in the cytosol. Phosphoglycerate Kinase (EC 2.7.2.3), encoded by 1157010.3.680_30.peg.
- Glyceraldehyde 3-phosphate + NADP+ + phosphate ⇌ 3-Phospho-D-glyceroyl phosphate + H+ + NADPH in the cytosol. D-Glyceraldehyde-3-phosphate:NADP+ oxidoreductase(phosphorylating) (EC 1.2.1.13, 1.2.1.59), encoded by 1157010.3.1524_15.peg or 1157010.3.1754_12.peg.
- D-Glycerate 2-phosphate ⇌ 3-Phospho-D-glycerate in the cytosol. Phosphoglycerate Mutase (EC 5.4.2.1, 5.4.2.11, 5.4.2.12), encoded by 1157010.3.2230_33.peg or 1157010.3.682_34.peg.
- D-Fructose 1,6-bisphosphate + H2O → D-Fructose 6-phosphate + phosphate in the cytosol. Fructose-Bisphosphatase (EC 3.1.3.11), encoded by 1157010.3.2326_9.peg.
- D-Glucose 6-phosphate ⇌ D-Fructose 6-phosphate in the cytosol. Glucose-6-Phosphate Isomerase (EC 5.3.1.9), encoded by 1157010.3.797_27.peg.
- D-Glucose 1-phosphate ⇌ D-Glucose 6-phosphate in the cytosol. Phosphoglucomutase (EC 5.4.2.2, 5.4.2.5, 5.4.2.8), no gene assigned.
- H2O + Salicin 6-phosphate → 2-(Hydroxymethyl)phenol + beta-D-glucose 6-phosphate in the cytosol. Salicin 6 phosphate glucohydrolase (EC 3.2.1.86), encoded by SWO_RS04730.
- Arbutin 6-phosphate + H2O → D-Glucose 6-phosphate + Hydroquinone in the cytosol. Arbutin 6-phosphate glucohydrolase (EC 3.2.1.86), encoded by SWO_RS04730.
- Arbutin 6-phosphate + H2O → beta-D-glucose 6-phosphate + Hydroquinone in the cytosol. Arbutin 6-phosphate glucohydrolase (EC 3.2.1.86), encoded by SWO_RS04730.
- Ethanol + NAD+ ⇌ Acetaldehyde + H+ + NADH in the cytosol. alcohol dehydrogenase (ethanol) (EC 1.1.1.1, 1.1.1.71), encoded by SWO_RS06640 or SWO_RS04150.
- Acetaldehyde + H2O + NAD+ → Acetate + 2 H+ + NADH in the cytosol. Aldehyde Dehydrogenase (Acetaldehyde, NAD) (EC 1.2.1.3, 1.2.1.5), encoded by SWO_RS13815 or SWO_RS12925.
- Acetate + ATP + CoA → Acetyl-CoA + AMP + Diphosphate in the cytosol. Acetyl Coenzyme A Synthetase (EC 6.2.1.1), encoded by SWO_RS11815.
- S-Acetyldihydrolipoamide + CoA ⇌ Acetyl-CoA + dihydrolipoamide in the cytosol. pyruvate dehydrogenase (dihydrolipoamide) reversible (EC 2.3.1.12), encoded by SWO_RS08700.
- dihydrolipoamide + NAD+ → H+ + lipoamide + NADH in the cytosol. pyruvate dehydrogenase (dihydrolipoamide dehydrogenase) (EC 1.8.1.4), encoded by SWO_RS10785 or SWO_RS08705 or SWO_RS06585.
- Acetaldehyde + Thiamine diphosphate ⇌ Hydroxy ethyl Thiamin diphosphate in the cytosol. Thiamin diphosphate carboxylase, encoded by SWO_RS04345.
- D-Glyceraldehyde + H2O + NAD+ → D-glycerate + 2 H+ + NADH in the cytosol. aldehyde dehydrogenase D glyceraldehyde NAD, encoded by SWO_RS12925 or SWO_RS13815.
- 6-Phospho-beta-D-glucosyl-(1,4)-D-glucose + H2O → D-Glucose 6-phosphate + D-glucose in the cytosol. 6-phospho-beta-glucosidase (EC 3.2.1.86), encoded by SWO_RS04730.
- beta D-glucose ⇌ D-glucose in the cytosol. aldose 1-epimerase (glucose), reversible (EC 5.1.3.3), encoded by SWO_RS14875.
- ATP + D-glucose → ADP + D-Glucose 6-phosphate + H+ in the cytosol. Hexokinase (D-Glucose:ATP) (EC 2.7.1.1, 2.7.1.2), encoded by SWO_RS10925.
- D-Glycerate 2-phosphate ⇌ H2O + Phosphoenolpyruvate in the cytosol. Enolase (EC 4.2.1.11), encoded by 1157010.3.683_3.peg.
- ADP + H+ + Phosphoenolpyruvate → ATP + Pyruvate in the cytosol. Pyruvate Kinase (EC 2.7.1.40), encoded by 1157010.3.1534_36.peg.
- L-lactate + NAD+ ⇌ H+ + NADH + Pyruvate in the cytosol. L-Lactate Dehydrogenase (EC 1.1.1.27), encoded by SWO_RS16165 or SWO_RS04605.
- ATP + D-Fructose 1-phosphate → ADP + D-Fructose 1,6-bisphosphate + H+ in the cytosol. fructose-1-phosphate kinase (EC 2.7.1.56), encoded by SWO_RS07100 and SWO_RS14185.
- ATP + beta D-glucose → ADP + beta-D-glucose 6-phosphate + H+ in the cytosol. ATPD-glucose 6-phosphotransferase (EC 2.7.1.1), encoded by SWO_RS10925.
- ATP + D-Tagatose 6-phosphate → ADP + H+ + D-Tagatose 1,6-biphosphate in the cytosol. Phosphofructokinase (EC 2.7.1.11), encoded by (SWO_RS07100 and SWO_RS14185) or SWO_RS11645.

Genes: SWO_RS04730, SWO_RS11815, SWO_RS10230, SWO_RS06640, SWO_RS04150, SWO_RS13815, SWO_RS12925, 1157010.3.683_3.peg, 1157010.3.1940_5.peg, 1157010.3.2416_4.peg, 1157010.3.2326_9.peg, SWO_RS07100, SWO_RS14185, SWO_RS08045, SWO_RS14875, 1157010.3.1524_15.peg, 1157010.3.1754_12.peg, SWO_RS10925, SWO_RS16165, SWO_RS04605, SWO_RS08700, SWO_RS10785, SWO_RS08705, SWO_RS06585, 1157010.3.1535_22.peg, SWO_RS11645, 1157010.3.797_27.peg, 1157010.3.680_30.peg, 1157010.3.2230_33.peg, 1157010.3.682_34.peg, 1157010.3.1534_36.peg, SWO_RS04345, 1157010.3.681_45.peg

Subsystem: Glycolysis/gluconeogenesis